Generated by homology with MetaCyc database (JunGeng/Microbiota-D3): formate assimilation into 5,10-methylenetetrahydrofolate
Organism: Bacteroides fragilis YCH46
3 reactions and 3 genes.

- ATP + formate + H4PteGlun ⇌ ADP + FORMYL-THF-GLU-N + phosphate in the system. formate--tetrahydrofolate ligase;formate:tetrahydrofolate ligase;formyltetrahydrofolate synthetase;formate:tetrahydropteroylpolyglutamate ligase;formate-tetrahydrofolate ligase (EC 6.3.4.3), encoded by YP_099483.1. Rhea 20224; KEGG R00943.
- 5-10-METHENYL-THF-GLU-N + H2O ⇌ FORMYL-THF-GLU-N + H+ in the system. methenyl tetrahydrofolate cyclohydrolase;methenyltetrahydrofolate cyclohydrolase;5,10-methenyltetrahydrofolate 5-hydrolase (decyclizing);5,10-methenyl-tetrahydropteroyl-[gamma-Glu] 5-hydrolase (decyclizing) (EC 3.5.4.9), encoded by YP_100498.1 or YP_101421.1. Rhea 23703; KEGG R01655.
- (-)CH2H4folate + NADP+ ⇌ 5-10-METHENYL-THF-GLU-N + NADPH in the system. NADP-dependent methylene tetrahydrofolate dehydrogenase;NADP+-dependent methylenetetrahydrofolate dehydrogenase;NADP-dependent methylenetetrahydrofolate dehydrogenase;5,10-methylenetetrahydrofolate:NADP+ oxidoreductase (EC 1.5.1.5), encoded by YP_100498.1. Rhea 22815; KEGG R01220.

Genes: YP_099483.1, YP_100498.1, YP_101421.1